D-Alanine, D-Glutamine and D-glutamate metabolism in Cereibacter sphaeroides
Subsystem of all_models_refined (auz107/DS_Lab), a genome-scale metabolic model of Cereibacter sphaeroides. It holds 4 reactions.

- 2-Oxoglutarate + D-Alanine <-> Pyruvate + D-Glutamate. branched chain amino acid: 2-keto-4-methylthiobutyrate aminotransferase, no gene assigned.
- 2-Oxoglutarate + D-Phenylalanine <-> D-Glutamate + Phenylpyruvate. branched chain amino acid: 2-keto-4-methylthiobutyrate aminotransferase, no gene assigned.
- L-Glutamate <-> D-Glutamate. glutamate racemase, no gene assigned.
- D-4-Hydroxy-2-oxoglutarate + D-Aspartate <-> Oxaloacetate + H + L-erythro-4-Hydroxyglutamate. branched chain amino acid: 2-keto-4-methylthiobutyrate aminotransferase, no gene assigned.